Parabacteroides distasonis ATCC 8503 (medlocklab/iterative_pfba): Citrate cycle (TCA cycle)
Organism: Parabacteroides distasonis ATCC 8503
9 reactions and 9 genes.
The model file names no subsystems; reactions are grouped by the subsystem or pathway that their identifiers have in BiGG, VMH, KEGG or MetaCyc, so a group may be only a fragment of its pathway.

reaction | equation | compartment | EC | gene rule | PMID
rxn00248_c: (S)-malate:NAD+ oxidoreductase | NAD + L-Malate <=> NADH + Oxaloacetate + H+ | cytosol | 1.1.1.299, 1.1.1.37 | 435591_._13_._peg_._379 or 435591_._13_._peg_._696 or 435591_._13_._peg_._379 or 435591_._13_._peg_._696 | -
rxn00256_c: acetyl-CoA:oxaloacetate C-acetyltransferase (thioester-hydrolysing) | H2O + Acetyl-CoA + Oxaloacetate => CoA + H+ + Citrate | cytosol | 2.3.3.1, 2.3.3.16, 2.3.3.3 | 435591_._13_._peg_._1066 or 435591_._13_._peg_._2048 | -
rxn00974_c: citrate hydro-lyase (cis-aconitate-forming) | Citrate <=> H2O + cis-Aconitate | cytosol | 4.2.1.3, 4.2.1.4 | 435591_._13_._peg_._1064 | -
rxn01388_c: isocitrate hydro-lyase (cis-aconitate-forming) | Isocitrate <=> H2O + cis-Aconitate | cytosol | 4.2.1.3 | 435591_._13_._peg_._1064 | -
rxn00799_c: (S)-malate hydro-lyase (fumarate-forming) | L-Malate <=> H2O + Fumarate | cytosol | 4.2.1.2 | 435591_._13_._peg_._2735 or 435591_._13_._peg_._1641 | -
rxn01387_c: Isocitrate:NADP+ oxidoreductase (decarboxylating) | NADP + Isocitrate <=> NADPH + H+ + Oxalosuccinate | cytosol | 1.1.1.42 | 435591_._13_._peg_._1065 | -
rxn00199_c: oxalosuccinate carboxy-lyase (2-oxoglutarate-forming) | H+ + Oxalosuccinate => CO2 + 2-Oxoglutarate | cytosol | 1.1.1.42, 4.1.1.- | 435591_._13_._peg_._1065 | -
rxn00441_c: 2-Oxoglutarate:Thiamin diphosphate 2-oxidoreductase(decarboxylating | 2-Oxoglutarate + TPP + H+ => CO2 + 3-Carboxy-1-hydroxypropyl-ThPP | cytosol | 1.2.4.2 | 435591_._13_._peg_._970 | -
rxn02376_c: 3-Carboxy-1-hydroxypropyl-ThPP:lipoamde | Lipoamide + 3-Carboxy-1-hydroxypropyl-ThPP <=> TPP + S-Succinyldihydrolipoamide | cytosol | 1.2.4.2 | 435591_._13_._peg_._970 | -